Ubiquinone and other terpenoid-quinone biosynthesis in Staphylococcus aureus M0375
Subsystem of AGORA2 Staphylococcus aureus M0375, a genome-scale metabolic model of Staphylococcus aureus M0375, version 2.01. It holds 24 reactions and 12 genes.

1. Hydroxybenzoate octaprenyltransferase, EC 2.5.1.39
   4-hydroxybenzoate + all-trans-Octaprenyl diphosphate → 3-Octaprenyl-4-hydroxybenzoate + Diphosphate  (cytosol)

2. Octaprenyl-hydroxybenzoate decarboxylase, EC 4.1.1.-
   3-Octaprenyl-4-hydroxybenzoate + H+ → 2-Octaprenylphenol + CO2  (cytosol)

3. 2-Octaprenylphenol hydroxylase (anaerobic)
   2-Octaprenylphenol + 2 ATP + 3 H2O + NAD+ → 2-Octaprenyl-6-hydroxyphenol + 2 ADP + 3 H+ + NADH + 2 phosphate  (cytosol)

4. 2-octaprenyl-6-hydroxyphenol methylase, EC 2.1.1.222, 2.1.1.64
   2-Octaprenyl-6-hydroxyphenol + S-Adenosyl-L-methionine → 2-Octaprenyl-6-methoxyphenol + S-Adenosyl-L-homocysteine + H+  (cytosol)

5. 2-octaprenyl-6-methoxyphenol hydroxylase (anaerobic), EC 1.14.13.-
   2-Octaprenyl-6-methoxyphenol + 2 ATP + 3 H2O + NAD+ → 2-Octaprenyl-6-methoxy-1,4-benzoquinol + 2 ADP + 3 H+ + NADH + 2 phosphate  (cytosol)

6. 2-Octaprenyl-6-methoxy-benzoquinol methylase, EC 2.1.1.201
   2-Octaprenyl-6-methoxy-1,4-benzoquinol + S-Adenosyl-L-methionine → 2-Octaprenyl-3-methyl-6-methoxy- 1,4-benzoquinol + S-Adenosyl-L-homocysteine + H+  (cytosol)

7. 2-Octaprenyl-3-methyl-6-methoxy-1,4-benzoquinol hydroxylase (anaerobic), EC 1.14.13.-
   2-Octaprenyl-3-methyl-6-methoxy- 1,4-benzoquinol + 2 ATP + 3 H2O + NAD+ → 2-Octaprenyl-3-methyl-5-hydroxy-6-methoxy-1,4-benzoquinol + 2 ADP + 3 H+ + NADH + 2 phosphate  (cytosol)

8. 3-Dimethylubiquinonol 3-methyltransferase, EC 2.1.1.64
   2-Octaprenyl-3-methyl-5-hydroxy-6-methoxy-1,4-benzoquinol + S-Adenosyl-L-methionine → S-Adenosyl-L-homocysteine + H+ + Ubiquinol-8  (cytosol)

9. S-adenosylmethione,2-demthylmenaquinone methyltransferase (menaquinone 7)
   S-Adenosyl-L-homocysteine + Menaquinol 7 + NADP+ → 2-Demethylmenaquinone 7 + S-Adenosyl-L-methionine + NADPH  (cytosol)

10. 1,4-dihydroxy-2-naphthoate polyprenyltransferase, EC 2.5.1.74
   2-Demethylmenaquinone 7 + CO2 + NADH + Diphosphate → 1,4-Dihydroxy-2-naphthoate + all-trans-Heptaprenyl diphosphate + NAD+  (cytosol)

11. 1,4-dihydroxy-2-naphthoate octaprenyltransferase
   1,4-Dihydroxy-2-naphthoate + all-trans-Octaprenyl diphosphate → 2-Demethylmenaquinone 8 + CO2 + H+ + Diphosphate  (cytosol)
   Genes: 1158528.3.1526.peg

12. S-adenosylmethione:2-demthylmenaquinone methyltransferase (menaquinone 8)
   2-Demethylmenaquinone 8 + S-Adenosyl-L-methionine ⇌ S-Adenosyl-L-homocysteine + H+ + Menaquinone 8  (cytosol)
   Genes: 1158528.3.794.peg or 1158528.3.1971.peg

13. 1,4-dihydroxy-2-naphthoate octaprenyltransferase, EC 2.5.1.74
   1,4-Dihydroxy-2-naphthoate + H+ + all-trans-Octaprenyl diphosphate → 2-Demethylmenaquinol 8 + CO2 + Diphosphate  (cytosol)

14. S-adenosylmethione:2-demthylmenaquinole methyltransferase (menaquinone 8), EC 2.1.1.163
   2-Demethylmenaquinol 8 + S-Adenosyl-L-methionine → S-Adenosyl-L-homocysteine + H+ + Menaquinol 8  (cytosol)

15. 2 succinyl 6 hydroxy 2 4 cyclohexadiene 1 carboxylate synthase, EC 4.2.99.20, 2.2.1.9
   2-Oxoglutarate + H+ + Isochorismate ⇌ 2-Succinyl-6-hydroxy-2,4-cyclohexadiene-1-carboxylate + CO2 + Pyruvate  (cytosol)

16. O-succinylbenzoate-CoA synthase, EC 4.2.1.-
   2-Succinyl-6-hydroxy-2,4-cyclohexadiene-1-carboxylate → H2O + o-Succinylbenzoate  (cytosol)
   Genes: 1158528.3.2337.peg

17. o-succinylbenzoate-CoA ligase, EC 6.2.1.26
   ATP + CoA + o-Succinylbenzoate → AMP + Diphosphate + O-Succinylbenzoyl-CoA  (cytosol)
   Genes: 1158528.3.2338.peg

18. 1,4-dihydroxy-2-naphthoyl-CoA synthase
   H+ + O-Succinylbenzoyl-CoA → 1,4-Dihydroxy-2-naphthoyl-CoA + H2O  (cytosol)
   Genes: UI5_RS12925

19. 1,4-dihydroxy-2-naphthoyl-CoA hydrolase
   1,4-Dihydroxy-2-naphthoyl-CoA + H2O → CoA + 1,4-Dihydroxy-2-naphthoate + H+  (cytosol)
   Genes: 1158528.3.1431.peg

20. naphthoate synthase, EC 4.1.3.36
   O-Succinylbenzoyl-CoA → CoA + 1,4-Dihydroxy-2-naphthoate  (cytosol)
   Genes: 1158528.3.1530.peg

21. 4-hydroxybenzoate:pyruvate ligase, reversible
   4-hydroxybenzoate + Pyruvate ⇌ chorismate  (cytosol)

22. isochorismate synthase, EC 5.4.99.6
   chorismate ⇌ Isochorismate  (cytosol)
   Genes: 1158528.3.1527.peg

23. 2-succinyl-5-enolpyruvyl-6-hydroxy-3-cyclohexene-1-carboxylic-acid synthase, EC 2.2.1.9
   2-Oxoglutarate + H+ + Isochorismate → 2-Succinyl-5-enolpyruvyl-6-hydroxy-3-cyclohexene-1-carboxylate + CO2  (cytosol)
   Genes: 1158528.3.1528.peg

24. 2-succinyl-6-hydroxy-2,4-cyclohexadiene-1-carboxylate synthase, EC 4.2.99.20
   2-Succinyl-5-enolpyruvyl-6-hydroxy-3-cyclohexene-1-carboxylate → 2-Succinyl-6-hydroxy-2,4-cyclohexadiene-1-carboxylate + Pyruvate  (cytosol)
   Genes: 1158528.3.1529.peg or 1158528.3.1834.peg